MetaDraft reactions bigg2-ssp in an organism or community that the file does not name
Subsystem of MD3 (SystemsBioinformatics/pub-data), a genome-scale metabolic model of an organism or community that the file does not name. It holds 30 reactions and 13 genes.

reaction | equation | compartment | EC | gene rule | PMID
BCT1_syn: Bicarbonate transport via ABC system (periplasm) | ATP [cytosol] + H2O [cytosol] + Bicarbonate [periplasm] -> ADP [cytosol] + H+ [cytosol] + Bicarbonate [cytosol] + Phosphate [cytosol] | several | - | BP2615 | -
CYPHYS: Cyanophycin sinthetase | L-Arginine + L-Aspartate + 2 ATP + Cyanophycin (multi-Larginyl-poli [L--aspartic acid]) polimer (n) -> 2 ADP + Cyanophycin (multi-Larginyl-poli [L--aspartic acid]) polimer (n+2) + 2 H+ + 2 Phosphate | cytosol | - | BP1739 | -
FE3abcpp: Iron (III) transport via ABC system (periplasm to cytoplasm) | ATP [cytosol] + Iron (Fe3+) [periplasm] + H2O [cytosol] -> ADP [cytosol] + Iron (Fe3+) [cytosol] + H+ [cytosol] + Phosphate [cytosol] | several | 3.6.3.30 | (BP2277 and BP1604) or (BP2277 and BP1604 and BP1605) | -
FNOR: Ferredoxin---NADP+ reductase | 2 Reduced ferredoxin + H+ + NADP+ <-> 2 Oxidized ferredoxin + NADPH | cytosol | 1.18.1.2 | BP1195 | -
GLCGLYCabcpp_syn: Glucosylglycerol ABC transporter (periplasm) | ATP [cytosol] + 2-(beta-D-Glucosyl)-sn-glycerol [periplasm] + H2O [cytosol] -> ADP [cytosol] + 2-(beta-D-Glucosyl)-sn-glycerol [cytosol] + H+ [cytosol] + Phosphate [cytosol] | several | - | BP2830 | -
HPROa: L hydroxyproline reductase  NAD | L 1 Pyrroline 3 hydroxy 5 carboxylate + 2 H+ + NADH -> Trans 4 Hydroxy L proline + NAD+ | cytosol | 1.5.1.12, 1.5.1.2 | BP1280 | -
HPROb: L hydroxyproline reductase  NADP | L 1 Pyrroline 3 hydroxy 5 carboxylate + 2 H+ + NADPH -> Trans 4 Hydroxy L proline + NADP+ | cytosol | 1.5.1.12, 1.5.1.2 | BP1280 | -
NO3abcpp: Nitrate transport via ABC system (periplasm) | ATP [cytosol] + H2O [cytosol] + Nitrate [periplasm] -> ADP [cytosol] + H+ [cytosol] + Nitrate [cytosol] + Phosphate [cytosol] | several | 3.6.3.26 | BP2615 | -
NOR_syn: Ferredoxin-Nitrite Reductase | 6 Reduced ferredoxin + 8 H+ + Nitrite -> 6 Oxidized ferredoxin + 2 H2O + Ammonium | cytosol | 1.7.7.1 | BP3432 | -
P5CR: Pyrroline-5-carboxylate reductase | 1-Pyrroline-5-carboxylate + 2 H+ + NADPH -> NADP+ + L-Proline | cytosol | 1.5.1.2 | BP1280 | -
P5CRx: Pyrroline-5-carboxylate reductase(nadh) | 1-Pyrroline-5-carboxylate + 2 H+ + NADH -> NAD+ + L-Proline | cytosol | 1.5.1.2, 1.5.99.8 | BP1280 | -
PDX5POi: Pyridoxine 5'-phosphate oxidase | O2 + Pyridoxine 5'-phosphate <-> Hydrogen peroxide + Pyridoxal 5'-phosphate | cytosol | 1.4.3.5 | BP3251 | -
PHYTEDH1: Phytoene dehydrogenase | NAD+ + Phytoene -> H+ + NADH + Phytofluene | cytosol | - | BP1218 | -
PHYTFDH1: Phytofluene dehydrogenase | NAD+ + Phytofluene -> H+ + NADH + Zeta-Carotene | cytosol | - | BP1218 | -
PHYTFDH2: Phytofluene dehydrogenase(2) | NADP+ + Phytofluene -> H+ + NADPH + Zeta-Carotene | cytosol | - | BP1218 | -
PHYTEDH2: Phytoene dehydrogenase(2) | NADP+ + Phytoene -> H+ + NADPH + Phytofluene | cytosol | - | BP1218 | -
PYAM5PO: Pyridoxamine 5'-phosphate oxidase | H2O + O2 + Pyridoxamine 5'-phosphate -> Hydrogen peroxide + Ammonium + Pyridoxal 5'-phosphate | cytosol | 1.4.3.5 | BP3251 | -
PYDXNO: Pyridoxine oxidase | O2 + Pyridoxine <-> Hydrogen peroxide + Pyridoxal | cytosol | 1.1.3.12, 1.4.3.5 | BP3251 | -
PYDXO: Pyridoxal oxidase | 2 H2O + Ammonium + 0.5 O2 + Pyridoxal <-> 2 Hydrogen peroxide + Pyridoxamine | cytosol | 1.4.3.5 | BP3251 | -
SQD2_160: Sulfoquinovosyltransferase  (n-C16 0) | 1,2-Diacyl-sn-glycerol (dihexadecanoyl, n-C16:0) + H2O + UDP-6-sulfoquinovose -> H+ + Sulfoquinovosyldiacylglycerol (n-C16 0) + UDP | cytosol | - | BP3069 | -
SQD2_161: Sulfoquinovosyltransferase  (n-C16 1) | 1,2-Diacyl-sn-glycerol (dihexadec-9-enoyl, n-C16:1) + H2O + UDP-6-sulfoquinovose -> H+ + Sulfoquinovosyldiacylglycerol (n-C16 1) + UDP | cytosol | - | BP3069 | -
SQD2_180: Sulfoquinovosyltransferase  (n-C18 0) | 1,2-Diacyl-sn-glycerol (dioctadecanoyl, n-C18:0) + H2O + UDP-6-sulfoquinovose -> H+ + Sulfoquinovosyldiacylglycerol (n-C18 0) + UDP | cytosol | - | BP3069 | -
SQD2_181: Sulfoquinovosyltransferase  (n-C18 1) | 1,2-Diacyl-sn-glycerol (dioctadec-11-enoyl, n-C18:1) + H2O + UDP-6-sulfoquinovose -> H+ + Sulfoquinovosyldiacylglycerol (n-C18 1) + UDP | cytosol | - | BP3069 | -
SQD2_181_9: Sulfoquinovosyltransferase  (n-C18 1) | 1,2-Diacyl-sn-glycerol (dioctadec-9-enoyl, n-C18 1) + H2O + UDP-6-sulfoquinovose -> H+ + Sulfoquinovosyldiacylglycerol (n-C18 1) + UDP | cytosol | - | BP3069 | -
SQD2_182_9_12: Sulfoquinovosyltransferase  (n-C18 2) | 1,2-Diacyl-sn-glycerol (dioctadec-9-12-dienoyl, n-C18 2) + H2O + UDP-6-sulfoquinovose -> H+ + Sulfoquinovosyldiacylglycerol (n-C18 2) + UDP | cytosol | - | BP3069 | -
SQD2_183_6_9_12: Sulfoquinovosyltransferase  (n-C18 3) | 1,2-Diacyl-sn-glycerol (dioctadec-6-9-12-trienoyl, n-C18 3) + H2O + UDP-6-sulfoquinovose -> H+ + Sulfoquinovosyldiacylglycerol (n-C18 3) + UDP | cytosol | - | BP3069 | -
SQD2_183_9_12_15: Sulfoquinovosyltransferase  (n-C18 3) | 1,2-Diacyl-sn-glycerol (dioctadec-9-12-15-trienoyl, n-C18 3) + H2O + UDP-6-sulfoquinovose -> H+ + Sulfoquinovosyldiacylglycerol (n-C18 3) + UDP | cytosol | - | BP3069 | -
SQD2_184_6_9_12_15: Sulfoquinovosyltransferase  (n-C18 4) | 1,2-Diacyl-sn-glycerol (dioctadec-6-9-12-15-tetraenoyl, n-C18 4) + H2O + UDP-6-sulfoquinovose -> H+ + Sulfoquinovosyldiacylglycerol (n-C18 4) + UDP | cytosol | - | BP3069 | -
SUCRabcpp_syn: Sucrose ABC transporter (periplasm) | ATP [cytosol] + H2O [cytosol] + Sucrose [periplasm] -> ADP [cytosol] + H+ [cytosol] + Phosphate [cytosol] + Sucrose [cytosol] | several | - | BP2830 | -
UREAabcpp: Urea transport via ABC system (periplasm) | ATP [cytosol] + H2O [cytosol] + Urea [periplasm] -> ADP [cytosol] + H+ [cytosol] + Phosphate [cytosol] + Urea CH4N2O [cytosol] | several | - | BP0301 | -